ABC transporters - Bacillus amyloliquefaciens TA208
KEGG pathway baz02010
Organism: Bacillus amyloliquefaciens TA208 (Prokaryotes > Bacteria > Bacilli > Bacillus)
Projected from a reference pathway through KEGG orthologs, so not all of it need apply to this organism.
Class: Environmental Information Processing > Membrane transport

The ATP-binding cassette (ABC) transporters form one of the largest known protein families, and are widespread in bacteria, archaea, and eukaryotes. They couple ATP hydrolysis to active transport of a wide variety of substrates such as ions, sugars, lipids, sterols, peptides, proteins, and drugs. The structure of a prokaryotic ABC transporter usually consists of three components; typically two integral membrane proteins each having six transmembrane segments, two peripheral proteins that bind and hydrolyze ATP, and a periplasmic (or lipoprotein) substrate-binding protein. Many of the genes for the three components form operons as in fact observed in many bacterial and archaeal genomes. On the other hand, in a typical eukaryotic ABC transporter, the membrane spanning protein and the ATP-binding protein are fused, forming a multi-domain protein with the membrane-spanning domain (MSD) and the nucleotide-binding domain (NBD).

Interactions and regulation (reference wiring, genes placed by orthology)
- Orthophosphate is linked to the complex of pstBB/pstBA + pstA + pstC + pstS (relation type not given).
- Teichoic acid is linked to the complex of tagH + tagG (relation type not given).
- Alkanesulfonate is linked to the complex of ssuB + ssuC + ssuA (relation type not given).
- L-Aspartate/L-Glutamate/L-Glutamine is linked to the complex of glnH + glnP/glnM + glnQ (relation type not given).
- Molybdate is linked to the complex of yvgM + yvgL (relation type not given).
- L-Cystine is linked to the complex of tcyC + tcyB + tcyA (relation type not given).
- L-Cystine is linked to the complex of tcyN + tcyM + tcyL + tcyK + tcyJ (relation type not given).
- Bacitracin is linked to the complex of bceA + bceB (relation type not given).
- L-Arginine/L-Lysine/L-Histidine is linked to the complex of artP + artQ + artM (relation type not given).
- S-Methyl-L-cysteine is linked to the complex of yxeO + yxeN + yxeM (relation type not given).
- Maltose/Maltodextrin is linked to yurJ/msmX (relation type not given).
- Betaine/Choline/L-Proline is linked to the complex of opuAA + opuAB + opuAC (relation type not given).
- Betaine/Choline/L-Proline is linked to the complex of opuBA/opuCA + opuCB1 group (opuCB1, opuCD1, opuCD, opuCB) + opuBC/opuCC (relation type not given).
- Galactose oligosaccharide/Cyclomaltodextrin/Maltodextrin is linked to yurJ/msmX (relation type not given).
- Melibiose/Raffinose/Isomaltotriose is linked to the complex of yurJ/msmX + frlM/amyC + frlN/amyD + msmE/frlO (relation type not given).
- Mannitol/D-Sorbitol is linked to yurJ/msmX (relation type not given).
- D-Methionine is linked to the complex of metQ + metP + yhcJ/metN (relation type not given).
- Sucrose/Maltose/alpha,alpha-Trehalose is linked to yurJ/msmX (relation type not given).
- Oligopeptide is linked to the complex of oppF + oppD + oppC + oppB + oppA (relation type not given).
- Dipeptide is linked to the complex of dppD + dppC + dppB (relation type not given).
- Cellobiose is linked to yurJ/msmX (relation type not given).
- alpha-1,5-L-Arabinobiose/alpha-1,5-L-Arabinotriose/alpha-1,5-L-Arabinotetraose is linked to the complex of yurJ/msmX + araQ + araP + araN (relation type not given).
- Chitobiose is linked to yurJ/msmX (relation type not given).
- D-Glucose/D-Mannose is linked to yurJ/msmX (relation type not given).
- Adenosine/Inosine/Uridine is linked to the complex of yufN/BAMTA208_05135 [bmpA] + yufQ + yufP (relation type not given).
- Zinc cation is linked to the complex of ycdI + yceA + ycdH (relation type not given).
- AI-2/D-Ribose/D-Xylose is linked to the complex of rbsA + rbsC + rbsB (relation type not given).
- Biotin is linked to bioY/bioYB (relation type not given).
- Biotin is linked to the complex of ybaF/thiX + ybxA + bioY/bioYB + cbiO (relation type not given).

Genes
- ssuA (BAMTA208_04105): aliphatic sulfonate ABC transporter (binding lipoprotein) [K15553]
- ssuC (BAMTA208_04110): aliphatic sulfonate ABC transporter (permease) [K15554]
- ssuB (BAMTA208_04100): aliphatic sulfonate ABC transporter (ATP-binding protein) [K15555; EC 7.6.2.14]
- yvgL (BAMTA208_16895): molybdate-binding lipoprotein [K02020]
- yvgM (BAMTA208_16900): sulfate transport system permease protein cysT [K02018]
- opuAC (BAMTA208_01380): glycine betaine ABC transporter (binding protein) [K02002]
- opuAB (BAMTA208_01375): OpuAB [K02001]
- opuAA (BAMTA208_01370): glycine betaine ABC transporter (ATP-binding protein) [K02000; EC 7.6.2.9]
- opuBC (BAMTA208_17145): choline ABC transporter (binding protein) [K05845]
- opuCC (BAMTA208_17170): Glycine betaine/carnitine/choline-binding protein OpuCC [K05845]
- opuCB1 (BAMTA208_17150): Glycine betaine/carnitine/choline transport system permease protein opuCD [K05846]
- opuCD1 (BAMTA208_17140): OpuBD [K05846]
- opuCD (BAMTA208_17165): glycine betaine/carnitine/choline ABC transporter OpuCD [K05846]
- opuCB (BAMTA208_17175): Glycine betaine/carnitine/choline transport system permease protein opuCB [K05846]
- opuBA (BAMTA208_17155): Glycine betaine/carnitine/choline transport ATP-binding protein opuBA [K05847; EC 7.6.2.9]
- opuCA (BAMTA208_17180): glycine betaine/carnitine/choline ABC transporter (ATP-binding protein) [K05847; EC 7.6.2.9]
- yurJ (BAMTA208_16440): multiple sugar ABC transporter (ATP-binding protein) [K10112; EC 7.5.2.-]
- msmX (BAMTA208_19650): multiple sugar-binding transporter ATP-binding protein [K10112; EC 7.5.2.-]
- msmE (BAMTA208_14795): multiple sugar-binding lipoprotein [K10117]
- frlO (BAMTA208_16465): FrlO [K10117]
- frlN (BAMTA208_16460): YurN [K10118]
- amyD (BAMTA208_14800): carbohydrate ABC transporter (permease) [K10118]
- frlM (BAMTA208_16455): FrlM [K10119]
- amyC (BAMTA208_14805): maltose and multiple sugars ABC transporter (permease) [K10119]
- araN (BAMTA208_14125): sugar-binding lipoprotein [K17234]
- araP (BAMTA208_14120): arabinose/arabinan permease [K17235]
- araQ (BAMTA208_14115): arabinose/arabinan permease [K17236]
- yufN (BAMTA208_15675): lipoprotein [K07335]
- BAMTA208_05135: Basic membrane protein [K07335]
- yufP (BAMTA208_15690): permease of ABC transporter [K23535]
- yufQ (BAMTA208_15695): permease of ABC transporter [K23536]
- rbsB (BAMTA208_18220): ribose ABC transporter (ribose-binding lipoprotein) [K10439]
- rbsC (BAMTA208_18215): ribose ABC transporter (permease) [K10440]
- rbsA (BAMTA208_18210): ribose ABC transporter (ATP-binding protein) [K10441; EC 7.5.2.7]
- rbsD (BAMTA208_18205): D-ribose pyranase [K06726; EC 5.4.99.62]
- pstS (BAMTA208_12830): phosphate ABC transporter (binding lipoprotein) [K02040]
- pstC (BAMTA208_12825): phosphate ABC transporter (permease) [K02037]
- pstA (BAMTA208_12820): phosphate ABC transporter [K02038]
- pstBB (BAMTA208_12810): phosphate ABC transporter ATP-binding protein [K02036; EC 7.3.2.1]
- pstBA (BAMTA208_12815): phosphate ABC transporter ATP-binding protein [K02036; EC 7.3.2.1]
- glnH (BAMTA208_13465): glutamine ABC transporter (glutamine-binding lipoprotein) [K10039]
- glnP (BAMTA208_13475): glutamine ABC transporter (permease) [K10040]
- glnM (BAMTA208_13470): GlnM [K10040]
- glnQ (BAMTA208_13460): glutamine ABC transporter (ATP-binding protein) [K10041; EC 7.4.2.1]
- tcyA (BAMTA208_01625): YckK [K02424]
- tcyB (BAMTA208_01620): cystine ABC transporter (permease), membrane protein [K10009]
- tcyC (BAMTA208_01615): phosphate ABC transporter ATP-binding protein [K10010; EC 7.4.2.1]
- tcyJ (BAMTA208_17045): cystine ABC transporter (binding protein) [K16956]
- tcyK (BAMTA208_17040): cystine ABC transporter (binding protein) [K16957]
- tcyL (BAMTA208_17035): YtmL [K16958]
- tcyM (BAMTA208_17030): L-cystine transport system permease protein TcyM [K16959]
- tcyN (BAMTA208_17025): phosphate ABC transporter ATP-binding protein [K16960; EC 7.4.2.1]
- yxeM (BAMTA208_01695): amino acid ABC transporter (binding protein) [K16961]
- yxeN (BAMTA208_01700): YxeN [K16962]
- yxeO (BAMTA208_01705): phosphate ABC transporter ATP-binding protein [K16963]
- artP (BAMTA208_12305): high affinity arginine ABC transporter (ATP-binding protein) [K23059]
- artQ (BAMTA208_12300): YqiY [K17077]
- artM (BAMTA208_12295): high affinity arginine ABC transporter (ATP-binding protein) [K23060; EC 7.4.2.1]
- yhcJ (BAMTA208_04245): ABC transporter (binding lipoprotein) [K02073]
- metN (BAMTA208_16560): methionine ABC transporter (binding lipoprotein) [K02073]
- metP (BAMTA208_16565): methionine ABC transporter, permease [K02072]
- metQ (BAMTA208_16570): phosphate ABC transporter ATP-binding protein [K02071]
- oppA (BAMTA208_11890): oligopeptide ABC transporter (binding lipoprotein) [K15580]
- oppB (BAMTA208_11885): oligopeptide ABC transporter [K15581]
- oppC (BAMTA208_11880): oligopeptide ABC transporter (permease) [K15582]
- oppD (BAMTA208_11875): oligopeptide ABC transporter (ATP-binding protein) [K15583]
- oppF (BAMTA208_11870): oligopeptide ABC transporter (ATP-binding protein) [K10823]
- dppB (BAMTA208_10665): dipeptide transport system permease protein dppB [K16200]
- dppC (BAMTA208_10660): dipeptide ABC transporter permease [K16201]
- dppD (BAMTA208_10655): dipeptide ABC transporter (ATP-binding protein) [K16202]
- ycdH (BAMTA208_01310): zinc transport in via ABC system [K09815]
- yceA (BAMTA208_01320): zinc ABC transporter (permease) [K09816]
- ycdI (BAMTA208_01315): zinc transport in via ABC system [K09817; EC 7.2.2.20]
- bioY (BAMTA208_04860): biotin transporter bioY [K03523]
- bioYB (BAMTA208_15915): biotin transporter [K03523]
- ybaF (BAMTA208_00740): permease [K16785]
- thiX (BAMTA208_10510): thiamine ABC transporter [K16785]
- ybxA (BAMTA208_00730): cobalt transporter ATP-binding subunit [K16786; EC 7.-.-.-]
- cbiO (BAMTA208_00735): cobalt transporter ATP-binding subunit [K16787; EC 7.-.-.-]
- yfiN (BAMTA208_03160): transport permease yfiN [K11051]
- metN1 (BAMTA208_03155): Methionine import ATP-binding protein metN [K11050]
- tagG (BAMTA208_18070): teichoic acid precursors permease [K09692]
- tagH (BAMTA208_18065): ATP-binding teichoic acid precursor transporter component [K09693; EC 7.5.2.4]
- bceB (BAMTA208_14850): ABC transporter (permease) [K11632]
- bceA (BAMTA208_14855): bacitracin ABC efflux transporter (ATP-binding protein) [K11631]
- spaE (BAMTA208_17130): SpaE [K20491]
- spaG (BAMTA208_17125): SpaG [K20492]
- spaF (BAMTA208_17135): SpaF [K20490]
- ftsX (BAMTA208_17850): cell division protein ftsX [K09811]
- ftsE (BAMTA208_17855): cell-division ABC transporter (ATP-binding protein) [K09812]
- ytrF (BAMTA208_14870): metabolite permease [K16918]
- ytrD (BAMTA208_14880): YtrD [K16919]
- ytrC2 (BAMTA208_14885): ABC transporter, permease component [K16919]
- ytrC1 (BAMTA208_14890): ABC transporter YtrC [K16919]
- ytrE (BAMTA208_14875): ABC transporter (ATP-binding protein) [K16920]
- yheI (BAMTA208_04540): ABC transporter (ATP-binding protein) [K18889]
- yheH (BAMTA208_04545): ABC transporter (ATP-binding protein) [K18890]
- yvcC (BAMTA208_03695): Lipid A export ATP-binding/permease protein msbA [K18104; EC 7.6.2.2]
- bmrA (BAMTA208_17670): efflux transporter (ATP-binding and permease protein) [K18104; EC 7.6.2.2]
- malQ (BAMTA208_03800): maltose and maltodextrin ABC transporter subunit (ATP-binding protein) [K18887]
- yfiC (BAMTA208_03805): ABC transporter (ATP-binding protein) [K18888]
- cydD (BAMTA208_19620): ABC membrane transporter (ATP-binding protein) required for cytochrome bd function [K16012]
- cydC (BAMTA208_19625): ABC membrane transporter (ATP-binding protein) required for cytochrome bd function [K16013]
- vmlR (BAMTA208_02570): antibiotic efflux ATP-binding transport protein [K18231]
